The Consensus Genome-Scale Metabolic Model of Yeast (hongzhonglu/digital_cell_course): Transport [c, p]
Organism: Saccharomyces cerevisiae S288C
26 reactions.

1. 4-hydroxy-2-oxoglutarate transport (r_1610)
   4-hydroxy-2-oxoglutarate [cytoplasm] ⇌ 4-hydroxy-2-oxoglutarate [peroxisome]
   MetaNetX MNXR95001

2. acetylcarnitine transport (r_1638)
   O-acetylcarnitine [peroxisome] → O-acetylcarnitine [cytoplasm]
   MetaNetX MNXR95412

3. AKG transporter, peroxisome (r_1647)
   2-oxoglutarate [cytoplasm] ⇌ 2-oxoglutarate [peroxisome]
   MetaNetX MNXR95663

4. aspartate-glutamate transporter (r_1659)
   L-aspartate [cytoplasm] + L-glutamate [peroxisome] ⇌ L-aspartate [peroxisome] + L-glutamate [cytoplasm]
   MetaNetX MNXR96083

5. carnitine transport (r_1673)
   (R)-carnitine [cytoplasm] → (R)-carnitine [peroxisome]
   MetaNetX MNXR96906

6. carnitine-acetylcarnitine carrier (r_1674)
   (R)-carnitine [cytoplasm] + O-acetylcarnitine [peroxisome] → (R)-carnitine [peroxisome] + O-acetylcarnitine [cytoplasm]
   MetaNetX MNXR96898

7. CO2 transport (r_1695)
   CO2 [cytoplasm] ⇌ CO2 [peroxisome]
   MetaNetX MNXR96810

8. coenzyme A transport (r_1700)
   CoA [peroxisome] ⇌ CoA [cytoplasm]
   MetaNetX MNXR96815

9. diphosphate transport (r_1747)
   diphosphate [cytoplasm] ⇌ diphosphate [peroxisome]
   MetaNetX MNXR103112

10. fatty acid transport (r_1776)
   octanoate [cytoplasm] ⇌ octanoate [peroxisome]
   MetaNetX MNXR99126

11. glyoxylate transport (r_1817)
   glyoxylate [cytoplasm] ⇌ glyoxylate [peroxisome]
   MetaNetX MNXR100306

12. H+ diffusion (r_1830)
   H+ [cytoplasm] ⇌ H+ [peroxisome]
   MetaNetX MNXR100765

13. L-erythro-4-hydroxyglutamate transport (r_1885)
   erythro-4-hydroxy-L-glutamic acid [cytoplasm] ⇌ erythro-4-hydroxy-L-glutamic acid [peroxisome]
   MetaNetX MNXR97841

14. NMN transport (r_1971)
   NMN [cytoplasm] ⇌ NMN [peroxisome]
   MetaNetX MNXR101972

15. O2 transport (r_1980)
   oxygen [cytoplasm] ⇌ oxygen [peroxisome]
   MetaNetX MNXR102090

16. oxidized thioredoxin transport (r_1991)
   TRX1 disulphide [cytoplasm] ⇌ TRX1 disulphide [peroxisome]
   MetaNetX MNXR104921

17. reduced thioredoxin transport (r_2037)
   TRX1 [cytoplasm] ⇌ TRX1 [peroxisome]

18. tyrosine transport (r_2087)
   L-tyrosine [cytoplasm] ⇌ L-tyrosine [peroxisome]
   MetaNetX MNXR105002

19. water diffusion (r_2098)
   H2O [cytoplasm] ⇌ H2O [peroxisome]
   MetaNetX MNXR98641

20. butyrate (n-C4:0) transport, cytoplasm-peroxisome (r_2229)
   butyrate [cytoplasm] ⇌ butyrate [peroxisome]

21. hexanoate (n-C6:0) transport, cytoplasm-peroxisome (r_2230)
   hexanoate [cytoplasm] ⇌ hexanoate [peroxisome]
   MetaNetX MNXR100750

22. 3-(4-hydroxyphenyl)pyruvate transport (r_4601)
   3-(4-hydroxyphenyl)pyruvate [cytoplasm] + H+ [cytoplasm] ⇌ 3-(4-hydroxyphenyl)pyruvate [peroxisome] + H+ [peroxisome]
   MetaNetX MNXR94845
   Note: added after Gapfilling (PR #185); seed:rxn09802; unknown transporter

23. propionate transport, cytosol (r_4686)
   propionate [peroxisome] ⇌ propionate [cytoplasm]
   Note: added for FA ester pathways (PR #190)

24. citrate/isocitrate antiport (r_1688)
   citrate [cytoplasm] + isocitrate [peroxisome] ⇌ citrate [peroxisome] + isocitrate [cytoplasm]
   MetaNetX MNXR96755

25. citrate/malate antiport (r_1689)
   (S)-malate [cytoplasm] + citrate [peroxisome] ⇌ (S)-malate [peroxisome] + citrate [cytoplasm]
   MetaNetX MNXR96753

26. malate/oxaloacetate shuttle (r_1930)
   (S)-malate [peroxisome] + oxaloacetate [cytoplasm] ⇌ (S)-malate [cytoplasm] + oxaloacetate [peroxisome]
   MetaNetX MNXR101346